Glycerolipid metabolism in Lactiplantibacillus plantarum
Subsystem of Lactobacillus plantarum strain PC520 (Tjmoutinho/Lactobacillus), a genome-scale metabolic model of Lactiplantibacillus plantarum. It holds 3 reactions and 8 genes.
The model file names no subsystems; reactions are grouped by the subsystem or pathway that their identifiers have in BiGG, VMH, KEGG or MetaCyc, so a group may be only a fragment of its pathway.

1. ATP:glycerol 3-phosphotransferase, EC 2.7.1.30
   ATP + Glycerol ⇌ ADP + H+ + Glycerol-3-phosphate  (cytosol)
   Genes: 1590_._601_._peg_._1103 or 1590_._601_._peg_._679

2. Glycerol:NAD+ oxidoreductase, EC 1.1.1.-, 1.1.1.1, 1.1.1.21
   NAD + Glycerol ⇌ NADH + H+ + D-Glyceraldehyde  (cytosol)
   Genes: 1590_._601_._peg_._1944 or 1590_._601_._peg_._2997 or 1590_._601_._peg_._3158 or 1590_._601_._peg_._324 or 1590_._601_._peg_._640

3. propane-1,3-diol:NAD+ 1-oxidoreductase, EC 1.1.1.202
   NAD + 1,3-Propanediol ⇌ NADH + H+ + 3-Hydroxypropanal  (cytosol)
   Genes: 1590_._601_._peg_._3155 or 1590_._601_._peg_._3155

Genes: 1590_._601_._peg_._1103, 1590_._601_._peg_._679, 1590_._601_._peg_._1944, 1590_._601_._peg_._2997, 1590_._601_._peg_._3158, 1590_._601_._peg_._324, 1590_._601_._peg_._640, 1590_._601_._peg_._3155